Histidine metabolism in Acinetobacter baumannii AB0057
Subsystem of AGORA 1.03 Acinetobacter baumannii AB0057, a genome-scale metabolic model of Acinetobacter baumannii AB0057. It holds 19 reactions and 29 genes.

reaction | equation | compartment | EC | gene rule | PMID
ATP phosphoribosyltransferase | ATP + 5-Phospho-alpha-D-ribose 1-diphosphate -> Diphosphate + 1-(5-Phosphoribosyl)-ATP | cytosol | 2.4.2.17 | 480119.5.peg.1280 or 480119.5.peg.3546 or 480119.5.peg.715 | -
phosphoribosyl-ATP pyrophosphatase | H2O + 1-(5-Phosphoribosyl)-ATP -> H+ + Diphosphate + 1-(5-Phosphoribosyl)-AMP | cytosol | 3.6.1.31 | g.1744.peg.3519 and g.1744.peg.3519 | -
phosphoribosyl-AMP cyclohydrolase | H2O + 1-(5-Phosphoribosyl)-AMP -> 1-(5-Phosphoribosyl)-5-[(5-phosphoribosylamino)methylideneamino]imidazole-4-carboxamide | cytosol | 3.5.4.19 | (g.1744.peg.3519 and g.1744.peg.3519) or g.1744.peg.42 | -
1-(5-phosphoribosyl)-5-[(5-phosphoribosylamino)methylideneamino)imidazole-4-carboxamide isomerase | 1-(5-Phosphoribosyl)-5-[(5-phosphoribosylamino)methylideneamino]imidazole-4-carboxamide <-> 5-[(5-phospho-1-deoxyribulos-1-ylamino)methylideneamino]-1-(5-phosphoribosyl)imidazole-4-carboxamide | cytosol | 5.3.1.16 | g.1744.peg.2226 | -
Imidazole-glycerol-3-phosphate synthase | L-glutamine + 5-[(5-phospho-1-deoxyribulos-1-ylamino)methylideneamino]-1-(5-phosphoribosyl)imidazole-4-carboxamide -> 5-Amino-1-(5-Phospho-D-ribosyl)imidazole-4-carboxamide + D-erythro-1-(Imidazol-4-yl)glycerol 3-phosphate + L-glutamate(1-) + H+ | cytosol | 2.4.2.-, 4.1.3.-, 4.3.2. | 480119.5.peg.3542 | -
imidazoleglycerol-phosphate dehydratase | D-erythro-1-(Imidazol-4-yl)glycerol 3-phosphate -> H2O + 3-(Imidazol-4-yl)-2-oxopropyl phosphate | cytosol | 4.2.1.19 | 480119.5.peg.3541 | -
Histidinol-phosphate aminotransferase (EC 2.6.1.9) | 2-Oxoglutarate + L-Histidinol phosphate <-> L-glutamate(1-) + 3-(Imidazol-4-yl)-2-oxopropyl phosphate | cytosol | 2.6.1.9 | 480119.5.peg.719 | -
histidinol-phosphatase | H2O + L-Histidinol phosphate -> L-Histidinol + phosphate | cytosol | 3.1.3.15 | - | -
histidinol dehydrogenase | H2O + L-Histidinol + 2 NAD+ -> 3 H+ + L-histidine + 2 NADH | cytosol | 1.1.1.23 | 480119.5.peg.422 or 480119.5.peg.716 or 480119.5.peg.717 or 480119.5.peg.718 | -
Histidase | L-histidine -> Ammonium + Urocanate | cytosol | - | g.1744.peg.3598 | -
Urocanase | H2O + Urocanate -> 4-Imidazolone-5-propanoate | cytosol | 4.2.1.49 | g.1744.peg.3761 | -
Imidazolonepropionase | 4-Imidazolone-5-propanoate + H2O -> N-Formimidoyl-L-glutamate + H+ | cytosol | 3.5.2, 3.5.2.7 | g.1744.peg.3035 | -
formimidoylglutamase | N-Formimidoyl-L-glutamate + H2O + H+ -> Formamide + L-glutamate(1-) | cytosol | 3.5.3.8 | g.1744.peg.3362 or g.1744.peg.1005 | -
Glutamate Formimidoyltransferase | N-Formimidoyl-L-glutamate + H+ + 5,6,7,8-Tetrahydrofolate -> 5-Formiminotetrahydrofolate + L-glutamate(1-) | cytosol | 2.1.2.5, 4.3.1.4 | - | -
Histidine Decarboxylase | H+ + L-histidine -> CO2 + histamium | cytosol | 4.1.1.22, 4.1.1.28 | g.1744.peg.1627 or g.1744.peg.3361 | -
L-histidinol:NAD+ oxidoreductase | L-Histidinol + NAD+ <-> H+ + L-Histidinal + NADH | cytosol | - | (g.1744.peg.3702 or g.1744.peg.3530 or g.1744.peg.3187) or (g.1744.peg.3187 or g.1744.peg.3530 or g.1744.peg.3702) | -
L-histidinal:NAD+ oxidoreductase | H2O + L-Histidinal + NAD+ -> 2 H+ + L-histidine + NADH | cytosol | - | (g.1744.peg.3530 or g.1744.peg.3187 or g.1744.peg.3702) or (g.1744.peg.3530 or g.1744.peg.3187 or g.1744.peg.3702) | -
Imidazole Acetaldeyde Dehydrogenase | H2O + imidazole-4-acetaldehyde + NAD+ -> 2 H+ + imidazol-4-ylacetate + NADH | cytosol | 1.2.1.3 | g.1744.peg.1649 or g.1744.peg.1403 or g.1744.peg.706 or g.1744.peg.16 or g.1744.peg.1796 | -
iad[c] amidohydrolase | H2O + Indole-3-acetamide -> indole-3-acetate + Ammonium | cytosol | - | g.1744.peg.1282 | -

Genes: 480119.5.peg.1280, 480119.5.peg.3546, 480119.5.peg.715, g.1744.peg.3362, g.1744.peg.1005, g.1744.peg.3598, g.1744.peg.1627, g.1744.peg.3361, 480119.5.peg.422, 480119.5.peg.716, 480119.5.peg.717, 480119.5.peg.718, g.1744.peg.3702, g.1744.peg.3530, g.1744.peg.3187, 480119.5.peg.719, 480119.5.peg.3542, 480119.5.peg.3541, g.1744.peg.1649, g.1744.peg.1403, g.1744.peg.706, g.1744.peg.16, g.1744.peg.1796, g.1744.peg.1282, g.1744.peg.3035, g.1744.peg.3519, g.1744.peg.42, g.1744.peg.2226, g.1744.peg.3761